One subsystem of 1352.8996 (emmamglass/PATHGENN), a genome-scale metabolic model of Enterococcus faecium: 6 reactions and 3 genes.
The model file names no subsystems; reactions are grouped by the subsystem or pathway that their identifiers have in BiGG, VMH, KEGG or MetaCyc, so a group may be only a fragment of its pathway.
Gene identifiers with a prefix, such as mtuh:I917_06110, appear to be sequence matches in KEGG and can belong to other species.

1. Molybdenum Cofactor Biosynthesis Protein 1, EC 4.1.99.18
   H2O + GTP => 8-amino-2,12,12-trihydroxy-4,4a,5a,6,9,10,11,11a,12,12a-decahydro-[1,3,2]dioxaphosphinino[4',5':5,6]pyrano[3,2-g]pteridine 2-oxide + PPi + H+  (cytosol)
   Genes: mtuh:I917_06110

2. Gtp 8,9-Hydrolase, EC 3.5.4.16
   H2O + GTP => Formamidopyrimidine nucleoside triphosphate + H+  (cytosol)
   Genes: fva:FV113G1_34140

3. Formamidopyrimidine Nucleoside Triphosphate Amidohydrolase, EC 3.5.4.16
   H2O + Formamidopyrimidine nucleoside triphosphate <=> 2,5-Diaminopyrimidine nucleoside triphosphate + Formate + H+  (cytosol)
   Genes: fva:FV113G1_34140

4. 2,5-Diaminopyrimidine Nucleoside Triphosphate Mutase, EC 3.5.4.16
   2,5-Diaminopyrimidine nucleoside triphosphate <=> 2,5-Diamino-6-(5'-triphosphoryl-3',4'-trihydroxy-2'-oxopentyl)- amino-4-oxopyrimidine  (cytosol)
   Genes: fva:FV113G1_34140

5. 2-Amino-4-Hydroxy-6-(Erythro-1,2,3-Trihydroxypropyl) Dihydropteridine Triphosphate Hydrolase, EC 3.5.4.16
   2,5-Diamino-6-(5'-triphosphoryl-3',4'-trihydroxy-2'-oxopentyl)- amino-4-oxopyrimidine => 7,8-Dihydroneopterin 3'-triphosphate + H2O  (cytosol)
   Genes: fva:FV113G1_34140

6. 7,8-dihydrofolate synthetase, EC 6.3.2.12, 6.3.2.17
   Dihydropteroate + ATP + L-Glutamate => ADP + Phosphate + H+ + Dihydrofolate  (cytosol)
   Genes: efc:EFAU004_02202

Subsystem: Folate biosynthesis